# Sulfur cycle - Rhodococcus opacus PD630
KEGG pathway roa01320
Organism: Rhodococcus opacus PD630 (Prokaryotes > Bacteria > Actinomycetota > Rhodococcus)
Derived from the reference map by orthology, which does not show that the pathway is active here.
Class: Pathway map

Sulfur is one of the six most common chemical elements CHNOPS that constitute living organisms. This map shows a biogeochemical cycle of sulfur compounds and how different microorganisms are responsible for chemical transformations under different environments including atmospheric, hydrospheric and lithospheric environments. Details of chemical reactions and responsible enzymes are shown in map00920 for Sulfur metabolism. Here chemical transformations are represented by KEGG modules, including sulfur reduction from elemental sulfur to hydrogen sulfide by sulfur-reducing bacteria and archaea, sulfide oxidation from hydrogen sulfide to elemental sulfur by sulfur-oxidizing phototrophs, sulfur oxidataion from thiosulfate to sulfate by sulfur-oxidizing chemotrophs, dissimilatory sulfate reduction by sulfate-reducing bacteria and archaea, and assimilatory sulfate reduction by both prokaryotes and eukaryotes excluding animals.

## Assimilatory sulfate reduction, sulfate => H2S (module M00176, complete in this genome)
(1) Sulfate => Adenylyl sulfate. ATP + Sulfate <=> Diphosphate + Adenylyl sulfate (R00529, EC 2.7.7.4). Catalysed by bifunctional enzyme CysN/CysC: Pd630_LPD05368, Pd630_LPD05650; sulfate adenylyltransferase subunit 1: Pd630_LPD05356; sulfate adenylyltransferase subunit 2: Pd630_LPD05355, Pd630_LPD05367, Pd630_LPD05651.
(2) Adenylyl sulfate => 3'-Phosphoadenylyl sulfate. ATP + Adenylyl sulfate <=> ADP + 3'-Phosphoadenylyl sulfate (R00509, EC 2.7.1.25). Catalysed by bifunctional enzyme CysN/CysC: Pd630_LPD05368, Pd630_LPD05650.
(3) 3'-Phosphoadenylyl sulfate => Sulfite. Thioredoxin + 3'-Phosphoadenylyl sulfate <=> Thioredoxin disulfide + Sulfite + Adenosine 3',5'-bisphosphate (R02021, EC 1.8.4.8). Catalysed by phosphoadenosine phosphosulfate reductase: Pd630_LPD05354.
(4) Sulfite => Hydrogen sulfide. Hydrogen sulfide + 3 NADP+ + 3 H2O <=> Sulfite + 3 NADPH + 3 H+ (R00858, EC 1.8.1.2). Catalysed by sulfite reductase (NADPH) flavoprotein alpha-component: Pd630_LPD05957, Pd630_LPD08031. Alternatively: Hydrogen sulfide + 6 Oxidized ferredoxin + 3 H2O <=> Sulfite + 6 Reduced ferredoxin + 6 H+ (R00859, EC 1.8.7.1). Catalysed by sulfite reductase (ferredoxin): Pd630_LPD04411, Pd630_LPD05353.

## Further reactions
* Hydrogen sulfide => L-Cysteine. O-Acetyl-L-serine + Hydrogen sulfide <=> L-Cysteine + Acetate (R00897, EC 2.5.1.47). Catalysed by cysteine synthase: Pd630_LPD06202.

## Modules complete in this genome
* Assimilatory sulfate reduction, sulfate => H2S (M00176)
